# Cardiolipin Biosynthesis CL(i-12:0/i-14:0/i-17:0/18:0) (SMP0390579)

Organism: Homo sapiens
Category: Metabolite Pathway / Metabolic

## Summary
Cardiolipin (CL) is an important component of the inner mitochondrial membrane where it constitutes about 20% of the total lipid composition. It is essential for the optimal function of numerous enzymes that are involved in mitochondrial energy metabolism (Wikipedia). Cardiolipin biosynthesis occurs mainly in the mitochondria, but there also exists an alternative synthesis route for CDP-diacylglycerol that takes place in the endoplasmic reticulum. This second route may supplement this pathway. All membrane-localized enzymes are coloured dark green in the image. First, dihydroxyacetone phosphate (or glycerone phosphate) from glycolysis is used by the cytosolic enzyme glycerol-3-phosphate dehydrogenase [NAD(+)] to synthesize sn-glycerol 3-phosphate. Second, the mitochondrial outer membrane enzyme glycerol-3-phosphate acyltransferase esterifies an acyl-group to the sn-1 position of sn-glycerol 3-phosphate to form 1-acyl-sn-glycerol 3-phosphate (lysophosphatidic acid or LPA). Third, the enzyme 1-acyl-sn-glycerol-3-phosphate acyltransferase converts LPA into phosphatidic acid (PA or 1,2-diacyl-sn-glycerol 3-phosphate) by esterifying an acyl-group to the sn-2 position of the glycerol backbone. PA is then transferred to the inner mitochondrial membrane to continue cardiolipin synthesis. Fourth, magnesium-dependent phosphatidate cytidylyltransferase catalyzes the conversion of PA into CDP-diacylglycerol. Fifth, CDP-diacylglycerol--glycerol-3-phosphate 3-phosphatidyltransferase synthesizes phosphatidylglycerophosphate (PGP). Sixth, phosphatidylglycerophosphatase and protein-tyrosine phosphatase dephosphorylates PGP to form phosphatidylglycerol (PG). Last, cardiolipin synthase catalyzes the synthesis of cardiolipin by transferring a phosphatidyl group from a second CDP-diacylglycerol to PG. It requires a divalent metal cation cofactor.

## Reactions among these elements
1. Dihydroxyacetone phosphate + NADH => Glycerol 3-phosphate + NAD; catalyst: Glycerol-3-phosphate dehydrogenase [NAD(+)], cytoplasmic (GPD1)
2. Isododecanoyl-CoA + Glycerol 3-phosphate => Coenzyme A + LysoPA(i-12:0/0:0); catalyst: Glycerol-3-phosphate acyltransferase (GPAM)
3. LysoPA(i-12:0/0:0) + Isotetradecanoyl-CoA => PA(i-12:0/i-14:0) + Coenzyme A; catalyst: 1-Acyl-sn-glycerol-3-phosphate acyltransferase epsilon (AGPAT5)
4. Cytidine triphosphate + PA(i-12:0/i-14:0) => Pyrophosphate + CDP-DG(i-12:0/i-14:0); catalyst: Phosphatidate cytidylyltransferase 2 (CDS2)
5. CDP-DG(i-12:0/i-14:0) + Glycerol 3-phosphate => PGP(i-12:0/i-14:0) + Cytidine monophosphate; catalyst: CDP-diacylglycerol--glycerol-3-phosphate 3-phosphatidyltransferase, mitochondrial (PGS1)

## Proteins
Glycerol-3-phosphate dehydrogenase [NAD(+)], cytoplasmic (GPD1, P21695); 1-Acyl-sn-glycerol-3-phosphate acyltransferase epsilon (AGPAT5, Q9NUQ2); Phosphatidate cytidylyltransferase 2 (CDS2, O95674); CDP-diacylglycerol--glycerol-3-phosphate 3-phosphatidyltransferase, mitochondrial (PGS1, Q32NB8); Phosphatidylglycerophosphatase and protein-tyrosine phosphatase 1 (PTPMT1, Q8WUK0); Cardiolipin synthase (CRLS1, Q9UJA2); Glycerol-3-phosphate acyltransferase

## Genes in the diagram
GPAM

## Metabolites
CDP-DG(i-12:0/i-14:0); Coenzyme A; Cytidine monophosphate; Cytidine triphosphate; Dihydroxyacetone phosphate; Glycerol 3-phosphate; Hydrogen Ion; Isododecanoyl-CoA; Isotetradecanoyl-CoA; LysoPA(i-12:0/0:0); NAD; NADH; PA(i-12:0/i-14:0); PG(16:0/16:0); PGP(i-12:0/i-14:0); Phosphate; Pyrophosphate; Water

## References
PMID 16678169, PMID 21173190, PMID 22409430, PMID 18238778, PMID 24549054, PMID 7772607, PMID 14702039, PMID 17974005